Lactobacillus_SEED_model (SystemsBioinformatics/pub-data): Streptomycin biosynthesis
Organism: Lactiplantibacillus plantarum WCFS1
8 reactions and 9 genes.
The model file names no subsystems; reactions are grouped by the subsystem or pathway that their identifiers have in BiGG, VMH, KEGG or MetaCyc, so a group may be only a fragment of its pathway.

reaction | equation | compartment | EC | gene rule | PMID
R_rxn01675_c0: dTTP alpha D glucose 1 phosphate thymidylyltransferase | Glucose-1-phosphate + TTP <=> PPi + dTDPglucose | cytosol_0 | 2.7.7.24 | lp_1186 | -
R_rxn01997_c0: dTDPglucose 4 6 hydro lyase | dTDPglucose => H2O + dTDP-4-oxo-6-deoxy-D-glucose | cytosol_0 | 4.2.1.46 | lp_1189 | -
R_rxn02000_c0: dTDP 4 dehydro 6 deoxy D glucose 3 5 epimerase | dTDP-4-oxo-6-deoxy-D-glucose <=> dTDP-4-oxo-L-rhamnose | cytosol_0 | 5.1.3.13 | lp_1188 | -
R_rxn02003_c0: dTDP 6 deoxy L mannose NADP plus 4 oxidoreductase | NADP + dTDP-rhamnose <=> H+ + dTDP-4-oxo-L-rhamnose + NADPH | cytosol_0 | 1.1.1.133 | lp_1190 or lp_1190 | -
R_rxn00883_c0: 1D myo Inositol 3 phosphate phosphohydrolase | H2O + Inositol 3-phosphate => Phosphate + L-Inositol | cytosol_0 | 3.1.3.25 | lp_2147 | -
R_rxn00879_c0: myo Inositol NAD plus 2 oxidoreductase | NAD + L-Inositol <=> H+ + NADH + 2-Inosose | cytosol_0 | 1.1.1.18 | lp_3605 | -
R_rxn01593_c0: ATP streptomycin 6 phosphotransferase | ATP + Streptomycin <=> ADP + Streptomycin 6-phosphate | cytosol_0 | 2.7.1.72 | lp_1329 or lp_1011 | -
R_rxn00216_c0: ATP D glucose 6 phosphotransferase | ATP + D-Glucose <=> H+ + ADP + D-glucose-6-phosphate | cytosol_0 | 2.7.1.1, 2.7.1.2 | lp_1573 | -